Model Exported from COBRA Toolbox (emilpaulitz/PCM): MetaCyc:Inorganic Nitrogen Assimilation
Organism: Arabidopsis thaliana
3 reactions and 14 genes.

1. L-glutamate:ferredoxin oxidoreductase (transaminating), EC 1.4.7.1
   alpha-Ketoglutarate, 2-Oxoglutarate + Glutamine + 2 H+, proton + 2 Reduced ferredoxin -> 2 Glutamate + 2 Oxidized ferredoxin  (chloroplast)
   Genes: LOC117920766 or LOC117933639 or lcl_NC_048438.1_prot_XP_034694269.1_1829 or lcl_NC_048446.1_prot_XP_034710998.1_1381 or lcl_NC_048446.1_prot_XP_034710999.1_1382 or lcl_NC_048446.1_prot_XP_034711000.1_1383 or lcl_NC_048446.1_prot_XP_034711001.1_1384

2. Gln synthetase, EC 6.3.1.2
   Adenosine 5-triphosphate + Ammonia + Glutamate -> Adenosine 5-diphosphate + Orthophosphate + Glutamine + H+, proton  (chloroplast)
   Genes: LOC117914773 or LOC117917670 or lcl_NC_048431.1_prot_XP_034691755.1_347 or lcl_NC_048435.1_prot_XP_034686127.1_585 or lcl_NC_048437.1_prot_XP_034689910.1_2665 or lcl_NC_048444.1_prot_XP_034707480.1_1403 or lcl_NC_048447.1_prot_XP_034673482.1_1590

3. L-glutamate:NAD+ oxidoreductase (transaminating), EC 1.4.1.14
   NADH + alpha-Ketoglutarate, 2-Oxoglutarate + Glutamine + H+, proton -> NAD+ + 2 Glutamate  (chloroplast)
   Genes: lcl_NC_048446.1_prot_XP_034710998.1_1381 or lcl_NC_048446.1_prot_XP_034710999.1_1382 or lcl_NC_048446.1_prot_XP_034711000.1_1383 or lcl_NC_048446.1_prot_XP_034711001.1_1384

Genes: LOC117920766, LOC117933639, lcl_NC_048438.1_prot_XP_034694269.1_1829, lcl_NC_048446.1_prot_XP_034710998.1_1381, lcl_NC_048446.1_prot_XP_034710999.1_1382, lcl_NC_048446.1_prot_XP_034711000.1_1383, lcl_NC_048446.1_prot_XP_034711001.1_1384, LOC117914773, LOC117917670, lcl_NC_048431.1_prot_XP_034691755.1_347, lcl_NC_048435.1_prot_XP_034686127.1_585, lcl_NC_048437.1_prot_XP_034689910.1_2665, lcl_NC_048444.1_prot_XP_034707480.1_1403, lcl_NC_048447.1_prot_XP_034673482.1_1590